One subsystem of P3_H5 (Mvgnu/glyclact), a genome-scale metabolic model of an organism or community that the file does not name: 186 reactions and 188 genes.
The model file names no subsystems; reactions are grouped by the subsystem or pathway that their identifiers have in BiGG, VMH, KEGG or MetaCyc, so a group may be only a fragment of its pathway.

reaction | equation | compartment | EC | gene rule | PMID
1,3-propanediol dehydrogenase | 3-Hydroxypropanal + H+ + NADPH ⇌ 1,3-Propanediol + NADP+ | cytosol | - | GLKHGKOO_00286 | -
2-dehydro-D-gluconate reductase (NADH) | 2-Dehydro-D-gluconate + H+ + NADH → D-Gluconate + NAD+ | cytosol | - | GLKHGKOO_02819 | -
5-keto-D-gluconate 5-reductase | D-Gluconate + NAD+ ⇌ 5-Dehydro-D-gluconate + H+ + NADH | cytosol | - | GLKHGKOO_00440 | -
5-dehydro-D-gluconate reductase | 5-Dehydro-D-gluconate + H+ + NADPH → D-Gluconate + NADP+ | cytosol | 1.1.1.69 | GLKHGKOO_03333 | -
Gluconokinase | ATP + D-Gluconate → 6-Phospho-D-gluconate + ADP + H+ | cytosol | 2.7.1.12 | GLKHGKOO_03141 | -
Phosphogluconate phosphatase | 6-Phospho-D-gluconate + H2O → D-Gluconate + Phosphate | cytosol | - | GLKHGKOO_03000 or GLKHGKOO_03659 | -
L-idonate 5-dehydrogenase | 5-Dehydro-D-gluconate + H+ + NADH ⇌ L-Idonate + NAD+ | cytosol | 1.1.1.264, 1.1.1.366 | - | -
2-dehydro-D-gluconate reductase (NADPH) | 2-Dehydro-D-gluconate + H+ + NADPH → D-Gluconate + NADP+ | cytosol | 1.1.1.215 | GLKHGKOO_02819 | -
3-hydroxycinnamate hydroxylase | 3-hydroxycinnamic acid + H+ + NADH + O2 → 2,3-dihydroxicinnamic acid + H2O + NAD+ | cytosol | 1.14.13.127 | - | -
2,3-dihydroxycinnamate 1,2-dioxygenase | 2,3-dihydroxicinnamic acid + O2 → H+ + 2-hydroxy-6-ketononatrienedioate | cytosol | 1.13.11.16 | - | -
2-hydroxy-6-ketononotrienedioate hydrolase | H2O + 2-hydroxy-6-ketononatrienedioate → Fumarate + H+ + 2-Oxopent-4-enoate | cytosol | 3.7.1.14 | - | -
2-oxopent-4-enoate hydratase | H2O + 2-Oxopent-4-enoate → 4-Hydroxy-2-oxopentanoate | cytosol | 4.2.1.80 | - | -
4-hydroxy-2-oxopentanoate aldolase | 4-Hydroxy-2-oxopentanoate → Acetaldehyde + Pyruvate | cytosol | 4.1.2.n4, 4.1.3.39 | - | -
Aldehyde dehydrogenase (acetaldehyde, NAD) | Acetaldehyde + H2O + NAD+ → Acetate + 2 H+ + NADH | cytosol | 1.2.1.3, 1.2.1.5 | GLKHGKOO_02695 | -
Aldehyde dehydrogenase (acetaldehyde, NADP) | Acetaldehyde + H2O + NADP+ → Acetate + 2 H+ + NADPH | cytosol | 1.2.1.-, 1.2.1.4, 1.2.1.5 | GLKHGKOO_00061 or GLKHGKOO_00286 or GLKHGKOO_00292 or GLKHGKOO_02264 or GLKHGKOO_02860 | -
2-dehydro-3-deoxy-D-arabinonate Aldolase | 2-dehydro-3-deoxy-D-arabinonate ⇌ Glycolaldehyde + Pyruvate | cytosol | - | GLKHGKOO_02737 | -
2-dehydro-3-deoxy-6-phosphogalactonate aldolase | 2-Dehydro-3-deoxy-D-galactonate 6-phosphate ⇌ Glyceraldehyde 3-phosphate + Pyruvate | cytosol | 4.1.2.21, 4.1.2.55 | GLKHGKOO_02983 | -
Glyceraldehyde-3-phosphate phosphatase | Glyceraldehyde 3-phosphate + H2O → D-Glyceraldehyde + Phosphate | cytosol | - | GLKHGKOO_00672 | -
Alcohol dehydrogenase (glycerol) | D-Glyceraldehyde + H+ + NADH ⇌ Glycerol + NAD+ | cytosol | 1.1.1.21, 1.1.1.72 | GLKHGKOO_01764 or GLKHGKOO_01860 or GLKHGKOO_03396 or GLKHGKOO_03619 | -
Glycerol dehydrogenase | Glycerol + NAD+ → Dihydroxyacetone + H+ + NADH | cytosol | 1.1.1.6 | GLKHGKOO_02365 or GLKHGKOO_03574 | -
Dihydroxyacetone phosphotransferase | Dihydroxyacetone + Phosphoenolpyruvate → Dihydroxyacetone phosphate + Pyruvate | cytosol | 2.7.1.121 | GLKHGKOO_03572 or (GLKHGKOO_03542 and GLKHGKOO_03543) or (GLKHGKOO_00075 and GLKHGKOO_03542 and GLKHGKOO_03543) | -
Alkaline phosphatase | Dihydroxyacetone phosphate + H2O → Dihydroxyacetone + Phosphate | cytosol | 3.1.3.1, 3.1.3.2 | GLKHGKOO_01163 or GLKHGKOO_03659 | -
Glycerol-3-phosphate dehydrogenase (NADP) | Glycerol 3-phosphate + NADP+ ⇌ Dihydroxyacetone phosphate + H+ + NADPH | cytosol | 1.1.1.94 | GLKHGKOO_02875 | -
Rhamnulose-1-phosphate aldolase | L-Rhamnulose 1-phosphate ⇌ Dihydroxyacetone phosphate + L-Lactaldehyde | cytosol | 4.1.2.19 | GLKHGKOO_03614 | -
Tagatose-bisphosphate aldolase | D-Tagatose 1,6-biphosphate ⇌ Dihydroxyacetone phosphate + Glyceraldehyde 3-phosphate | cytosol | 4.1.2.40 | GLKHGKOO_04100 or (GLKHGKOO_00146 and GLKHGKOO_00152) | -
Lactaldehyde dehydrogenase | H2O + L-Lactaldehyde + NAD+ → 2 H+ + L-Lactate + NADH | cytosol | 1.2.1.22 | GLKHGKOO_01760 | -
Glycerol kinase | ATP + Glycerol → ADP + Glycerol 3-phosphate + H+ | cytosol | 2.7.1.30 | GLKHGKOO_03592 | -
Glycerol-3-phosphatase | Glycerol 3-phosphate + H2O → Glycerol + Phosphate | cytosol | 3.1.3.2, 3.1.3.21 | GLKHGKOO_01022 or GLKHGKOO_03927 | -
3-(3-hydroxy-phenyl)propionate hydroxylase | 3-(3-hydroxy-phenyl)propionate + H+ + NADH + O2 → 3-(2,3-Dihydroxyphenyl)propanoate + H2O + NAD+ | cytosol | 1.14.13.127 | - | -
2,3-dihydroxypheylpropionate 1,2-dioxygenase | 3-(2,3-Dihydroxyphenyl)propanoate + O2 → H+ + 2-Hydroxy-6-oxonona-2,4-diene-1,9-dioate | cytosol | 1.13.11.16 | - | -
2-hydroxy-6-ketonona-2,4-dienedioic acid hydrolase | H2O + 2-Hydroxy-6-oxonona-2,4-diene-1,9-dioate → H+ + 2-Oxopent-4-enoate + Succinate | cytosol | 3.7.1.14 | - | -
Alpha-amylase | 1,4-alpha-D-glucan → Maltohexaose | cytosol | - | GLKHGKOO_01483 | -
Amylomaltase (maltohexaose) | Maltose + Maltohexaose → D-Glucose + Maltoheptaose | cytosol | 2.4.1.25 | GLKHGKOO_03156 | -
Xylose isomerase | D-Glucose ⇌ D-Fructose | cytosol | 5.3.1.5 | GLKHGKOO_02836 | -
Hexokinase (D-fructose:ATP) | ATP + D-Fructose → ADP + D-Fructose 6-phosphate + H+ | cytosol | 2.7.1.1, 2.7.1.4 | GLKHGKOO_02141 | -
D-fructose 6-phosphate phosphatase | D-Fructose 6-phosphate + H2O → D-Fructose + Phosphate | cytosol | - | GLKHGKOO_01022 or GLKHGKOO_01192 or GLKHGKOO_02986 or GLKHGKOO_03659 or GLKHGKOO_03898 | -
Mannitol-1-phosphate 5-dehydrogenase | D-Mannitol 1-phosphate + NAD+ ⇌ D-Fructose 6-phosphate + H+ + NADH | cytosol | 1.1.1.17 | GLKHGKOO_02867 | -
Mannose-6-phosphate isomerase | D-Mannose 6-phosphate ⇌ D-Fructose 6-phosphate | cytosol | 5.3.1.8 | GLKHGKOO_01620 | -
Sorbitol-6-phosphate dehydrogenase | NAD+ + D-Sorbitol 6-phosphate ⇌ D-Fructose 6-phosphate + H+ + NADH | cytosol | 1.1.1.140 | GLKHGKOO_00571 | -
Maltodextrin glucosidase (maltoheptaose) | H2O + Maltoheptaose → D-Glucose + Maltohexaose | cytosol | 3.2.1.20 | GLKHGKOO_01026 or GLKHGKOO_02150 | -
Maltodextrin glucosidase (maltohexaose) | H2O + Maltohexaose → D-Glucose + Maltopentaose | cytosol | 3.2.1.20 | GLKHGKOO_01026 or GLKHGKOO_02150 | -
Amylomaltase (maltopentaose) | Maltose + Maltopentaose → D-Glucose + Maltohexaose | cytosol | 2.4.1.25 | GLKHGKOO_03156 | -
Maltodextrin phosphorylase (maltohexaose) | Maltohexaose + Phosphate ⇌ D-Glucose 1-phosphate + Maltopentaose | cytosol | 2.4.1.1 | GLKHGKOO_03155 | -
Maltodextrin phosphorylase (maltopentaose) | Maltopentaose + Phosphate ⇌ D-Glucose 1-phosphate + Maltotetraose | cytosol | 2.4.1.1 | GLKHGKOO_03155 | -
Maltodextrin phosphorylase (maltoheptaose) | Maltoheptaose + Phosphate ⇌ D-Glucose 1-phosphate + Maltohexaose | cytosol | 2.4.1.1 | GLKHGKOO_03155 | -
Phosphoglucomutase | D-Glucose 1-phosphate ⇌ D-Glucose 6-phosphate | cytosol | 5.4.2.2, 5.4.2.5, 5.4.2.8 | GLKHGKOO_01971 or GLKHGKOO_03659 or GLKHGKOO_03940 | -
Fructoselysine phosphate deglycase | Fructoselysine Phosphate + H2O ⇌ D-Glucose 6-phosphate + L-Lysine | cytosol | - | - | -
Alpha,alpha-trehalose-phosphate synthase (UDP-forming) | D-Glucose 6-phosphate + UDPglucose → H+ + Alpha,alpha'-Trehalose 6-phosphate + UDP | cytosol | 2.4.1.15 | GLKHGKOO_01521 | -
Trehalose-6-phosphate hydrolase | H2O + Alpha,alpha'-Trehalose 6-phosphate → D-Glucose 6-phosphate + D-Glucose | cytosol | 3.2.1.122, 3.2.1.93 | GLKHGKOO_02753 | -
Trehalose-phosphatase | H2O + Alpha,alpha'-Trehalose 6-phosphate → Phosphate + Trehalose | cytosol | 3.1.3.12 | GLKHGKOO_00163 or GLKHGKOO_01520 or GLKHGKOO_01972 | -
Maltose trehalose isomerase | Trehalose ⇌ Maltose | cytosol | 5.4.99.16 | GLKHGKOO_01979 | -
Amylomaltase (maltotriose) | Maltose + Maltotriose → D-Glucose + Maltotetraose | cytosol | 2.4.1.25 | GLKHGKOO_03156 | -
Amylomaltase (maltotetraose) | Maltose + Maltotetraose → D-Glucose + Maltopentaose | cytosol | 2.4.1.25 | GLKHGKOO_03156 | -
Maltodextrin glucosidase (maltopentaose) | H2O + Maltopentaose → D-Glucose + Maltotetraose | cytosol | 3.2.1.20, 3.2.1.74 | GLKHGKOO_01026 or GLKHGKOO_02150 | -
Maltodextrin glucosidase (maltotetraose) | H2O + Maltotetraose → D-Glucose + Maltotriose | cytosol | - | GLKHGKOO_01026 or GLKHGKOO_02150 | -
Maltodextrin glucosidase (maltotriose) | H2O + Maltotriose → D-Glucose + Maltose | cytosol | 3.2.1.20 | GLKHGKOO_00724 or GLKHGKOO_01026 or GLKHGKOO_02150 | -
Alpha,alpha-trehalase | H2O + Trehalose → 2 D-Glucose | cytosol | 3.2.1.28 | GLKHGKOO_03065 | -
TREP | Phosphate + Trehalose → D-Glucose 1-phosphate + D-Glucose | cytosol | - | GLKHGKOO_01972 | -
UDPglucose--hexose-1-phosphate uridylyltransferase | Alpha-D-Galactose 1-phosphate + UDPglucose ⇌ D-Glucose 1-phosphate + UDPgalactose | cytosol | 2.7.7.12 | GLKHGKOO_01111 | -
UDPglucose 4-epimerase | UDPglucose ⇌ UDPgalactose | cytosol | 5.1.3.2 | GLKHGKOO_01110 or GLKHGKOO_01176 | -
Alpha-amylase (periplasm) | 1,4-alpha-D-glucan → Maltohexaose | periplasm | - | GLKHGKOO_02842 | -
Arbutin 6-phosphate glucohydrolase | Arbutin 6-phosphate + H2O → D-Glucose 6-phosphate + Hydroquinone | cytosol | 3.2.1.86 | GLKHGKOO_00410 or GLKHGKOO_00559 or GLKHGKOO_01295 or GLKHGKOO_02176 or GLKHGKOO_03499 | -
N-acetylmuramate 6-phosphate hydrolase | N-acetylmuramate 6-phosphate + H2O → N-Acetyl-D-glucosamine 6-phosphate + D-Lactate | cytosol | 4.2.1.126 | GLKHGKOO_03437 | -
N-acetylglucosamine-6-phosphate deacetylase | N-Acetyl-D-glucosamine 6-phosphate + H2O → Acetate + D-Glucosamine 6-phosphate | cytosol | 3.5.1.25 | GLKHGKOO_03929 | -
Glucosamine-6-phosphate deaminase | D-Glucosamine 6-phosphate + H2O → D-Fructose 6-phosphate + Ammonium | cytosol | 3.5.99.6 | GLKHGKOO_00147 or GLKHGKOO_02175 or GLKHGKOO_03930 | -
N-acetylmannosamine 6-phosphate epimerase | N-Acetyl-D-mannosamine 6-phosphate ⇌ N-Acetyl-D-glucosamine 6-phosphate | cytosol | 5.1.3.9 | GLKHGKOO_00516 | -
N-Acetylneuraminate lyase | N-Acetylneuraminate → N-Acetyl-D-mannosamine + Pyruvate | cytosol | 4.1.3.3 | GLKHGKOO_00052 | -
N-acetyl-D-mannosamine kinase | N-Acetyl-D-mannosamine + ATP → N-Acetyl-D-mannosamine 6-phosphate + ADP + H+ | cytosol | 2.7.1.60 | GLKHGKOO_00054 | -
Alcohol dehydrogenase (butanol) | Butanol + NAD+ ⇌ Butanal + H+ + NADH | cytosol | 1.1.1.- | GLKHGKOO_03619 | -
Aldehyde dehydrogenase (butanal, NAD) | Butanal + H2O + NAD+ → Butyrate (n-C4:0) + 2 H+ + NADH | cytosol | - | - | -
Acetyl-CoA:butyrate-CoA transferase | Acetyl-CoA + Butyrate (n-C4:0) → Acetate + Butanoyl-CoA | cytosol | 2.8.3.8 | GLKHGKOO_03320 | -
Aldehyde dehydrogenase (phenylacetaldehyde, NAD) | H2O + NAD+ + Phenylacetaldehyde ⇌ 2 H+ + NADH + Phenylacetic acid | cytosol | 1.2.1.39, 1.2.1.5 | GLKHGKOO_01734 | -
Phenylacetate-CoA ligase | ATP + CoA + Phenylacetic acid → AMP + Phenylacetyl-CoA + Diphosphate | cytosol | 6.2.1.30 | GLKHGKOO_01747 | -
Ring 1,2-phenylacetyl-CoA epoxidase (NADPH) | H+ + NADPH + O2 + Phenylacetyl-CoA → H2O + NADP+ + Ring 1,2-epoxyphenylacetyl-CoA | cytosol | - | GLKHGKOO_01737 and GLKHGKOO_01738 and GLKHGKOO_01739 and GLKHGKOO_01740 and GLKHGKOO_01741 | -
Ring 1,2-epoxyphenylacetyl-CoA isomerase (oxepin-CoA forming) | Ring 1,2-epoxyphenylacetyl-CoA ⇌ 2-oxepin-2(3H)-ylideneacetyl-CoA | cytosol | - | GLKHGKOO_01743 | -
Oxepin-CoA hydrolase/ 3-oxo-5,6-dehydrosuberyl-CoA semialdehyde dehydrogenase (NADP+) | 2-oxepin-2(3H)-ylideneacetyl-CoA + 2 H2O + NADP+ → 3-oxo-5,6-dehydrosuberyl-CoA + 2 H+ + NADPH | cytosol | - | GLKHGKOO_01736 | -
3-oxo-5,6-dehydrosuberyl-CoA thiolase | 3-oxo-5,6-dehydrosuberyl-CoA + CoA → 2,3-dehydroadipyl-CoA + Acetyl-CoA | cytosol | 2.3.1.223 | GLKHGKOO_01743 and GLKHGKOO_01746 | -
2,3-dehydroadipyl-CoA hydratase | 2,3-dehydroadipyl-CoA + H2O ⇌ (3S)-3-Hydroxyadipyl-CoA | cytosol | 4.2.1.17 | GLKHGKOO_01147 or GLKHGKOO_01742 or GLKHGKOO_01994 or GLKHGKOO_03920 | -
3-hydroxyadipyl-CoA dehydrogenase (NAD+) | (3S)-3-Hydroxyadipyl-CoA + NAD+ ⇌ H+ + NADH + 3-Oxoadipyl-CoA | cytosol | 1.1.1.157, 1.1.1.35 | GLKHGKOO_01744 | -
Acetyl-CoA:hexanoate-CoA transferase | Acetyl-CoA + Hexanoate (n-C6:0) → Acetate + Hexanoyl-CoA (n-C6:0CoA) | cytosol | 2.8.3.8 | GLKHGKOO_03320 | -
Phenylacetyl-CoA thioesterase | H2O + Phenylacetyl-CoA → CoA + H+ + Phenylacetic acid | cytosol | - | GLKHGKOO_01745 | -
Aldehyde dehydrogenase (propanal, NADP) | H2O + NADP+ + Propanal → 2 H+ + NADPH + Propionate (n-C3:0) | cytosol | - | GLKHGKOO_00061 or GLKHGKOO_00286 or GLKHGKOO_02860 | -
Acetate-CoA ligase (ADP-forming) | ATP + CoA + Propionate (n-C3:0) → ADP + Phosphate + Propanoyl-CoA | cytosol | 6.2.1.13 | GLKHGKOO_04038 | -
Propanoyl-CoA:NADP+ 2-oxidoreductase | NADP+ + Propanoyl-CoA ⇌ H+ + NADPH + Propenoyl-CoA | cytosol | 1.3.1.-, 1.3.1.84 | GLKHGKOO_00023 | -
Phosphate acetyltransferase | Phosphate + Propanoyl-CoA → CoA + Propanoyl phosphate | cytosol | 2.3.1.222, 2.3.1.8 | GLKHGKOO_01188 | -
Propionate kinase | ADP + Propanoyl phosphate ⇌ ATP + Propionate (n-C3:0) | cytosol | 2.7.2.15 | GLKHGKOO_00163 or GLKHGKOO_01189 or GLKHGKOO_01520 | -
Allantoate amidohydrolase | Allantoate + 2 H2O + 2 H+ → CO2 + 2 Ammonium + (-)-Ureidoglycolate | cytosol | 3.5.3.9 | GLKHGKOO_01785 or GLKHGKOO_01887 | -
Altronate hydrolase | D-Altronate → 2-Dehydro-3-deoxy-D-gluconate + H2O | cytosol | 4.2.1.7 | GLKHGKOO_00180 | -
2-dehydro-3-deoxygluconokinase | 2-Dehydro-3-deoxy-D-gluconate + ATP → 2-Dehydro-3-deoxy-D-gluconate 6-phosphate + ADP + H+ | cytosol | 2.7.1.178, 2.7.1.45 | GLKHGKOO_02817 or GLKHGKOO_03056 | -
L-fucose isomerase | D Arabinose ⇌ D-Ribulose | cytosol | 5.3.1.3 | - | -
L-arabinose isomerase | L-Arabinose ⇌ L-Ribulose | cytosol | 5.3.1.4, 5.3.1.5 | GLKHGKOO_02573 | -
L-ribulokinase (L-ribulose) | ATP + L-Ribulose → ADP + H+ + L-Ribulose 5-phosphate | cytosol | 2.7.1.16 | GLKHGKOO_02572 | -
L-ribulose-phosphate 4-epimerase | L-Ribulose 5-phosphate ⇌ D-Xylulose 5-phosphate | cytosol | 5.1.3.4 | GLKHGKOO_02574 or GLKHGKOO_02852 or GLKHGKOO_04004 | -
Arginine deiminase | L-Arginine + H2O → L-Citrulline + Ammonium | cytosol | 3.5.3.6 | GLKHGKOO_02739 | -
L-ascorbate 6-phosphate lactonase | L-ascorbate-6-phosphate + H2O → 3-keto-L-gulonate-6-phosphate + H+ | cytosol | 3.1.1.- | GLKHGKOO_04010 | -
3-keto-L-gulonate 6-phosphate decarboxylase | 3-keto-L-gulonate-6-phosphate + H+ → CO2 + L-Xylulose 5-phosphate | cytosol | 4.1.1.85 | GLKHGKOO_02850 or GLKHGKOO_04006 | -
L-xylulose 5-phosphate 3-epimerase | L-Xylulose 5-phosphate → L-Ribulose 5-phosphate | cytosol | 5.-.-.-, 5.1.3.22 | GLKHGKOO_02851 or GLKHGKOO_04005 | -
6-phospho-beta-glucosidase | 6-Phospho-beta-D-glucosyl-(1,4)-D-glucose + H2O → D-Glucose 6-phosphate + D-Glucose | cytosol | - | GLKHGKOO_00559 or GLKHGKOO_00679 or GLKHGKOO_01031 or GLKHGKOO_01295 or GLKHGKOO_02176 or GLKHGKOO_03499 | -
3,5-cyclic-nucleotide phosphodiesterase | Cyclic diguanosine monophosphate + H2O → 5-Phosphoguanylyl(3->5)guanosine + H+ | cytosol | - | GLKHGKOO_01232 or GLKHGKOO_01356 or GLKHGKOO_01661 or GLKHGKOO_01993 or GLKHGKOO_02222 or GLKHGKOO_02301 or GLKHGKOO_03053 or GLKHGKOO_03057 or GLKHGKOO_03449 or GLKHGKOO_03494 or GLKHGKOO_03645 or GLKHGKOO_04050 | -
Cytidine hydrolase | Cytidine + H2O → Cytosine + D-Ribose | cytosol | 3.2.2.3, 3.2.2.8 | GLKHGKOO_02424 | -
Ribokinase | ATP + D-Ribose → ADP + H+ + Alpha-D-Ribose 5-phosphate | cytosol | 2.7.1.15 | GLKHGKOO_01342 or GLKHGKOO_03030 | -
Phosphopentomutase | Alpha-D-Ribose 1-phosphate ⇌ Alpha-D-Ribose 5-phosphate | cytosol | 5.4.2.2, 5.4.2.7 | GLKHGKOO_02643 | -
Ribose 5-phosphate phosphatase | H2O + Alpha-D-Ribose 5-phosphate → Phosphate + D-Ribose | cytosol | - | GLKHGKOO_01022 or GLKHGKOO_01192 or GLKHGKOO_02986 or GLKHGKOO_03659 or GLKHGKOO_03927 | -
Diacetylchitobiose-6-phosphate hydrolase | Diacetylchitobiose-6-phosphate + H2O → N-Acetyl-D-glucosamine 6-phosphate + N-Acetyl-D-glucosamine | cytosol | - | GLKHGKOO_00679 | -
2,4-dihydroxyhept-2-ene-1,7-dioic acid aldolase | 2,4-Dihydroxyhept-2-enedioate → Pyruvate + Succinic semialdehyde | cytosol | 4.1.2.52 | GLKHGKOO_00598 | -
2,5-diketo-D-gluconate reductase | 2,5-diketo-D-gluconate + H+ + NADPH → 2-Dehydro-L-gulonate + NADP+ | cytosol | - | GLKHGKOO_00285 or GLKHGKOO_01588 or GLKHGKOO_02033 | -
2-Dehydro-L-gulonate reductase to gluconate (NADH) | 2-Dehydro-L-gulonate + H+ + NADH → D-Gluconate + NAD+ | cytosol | - | GLKHGKOO_02819 | -
2-Dehydro-L-gulonate reductase to gluconate (NADPH) | 2-Dehydro-L-gulonate + H+ + NADPH → D-Gluconate + NADP+ | cytosol | - | GLKHGKOO_02819 | -
2-dehydro-L-gulonate reductase (NADH) | 2-Dehydro-L-gulonate + H+ + NADH → L-Idonate + NAD+ | cytosol | - | GLKHGKOO_02819 | -
2-dehydro-L-gulonate reductase (NADPH) | 2-Dehydro-L-gulonate + H+ + NADPH → L-Idonate + NADP+ | cytosol | - | GLKHGKOO_02819 | -
2,5-diketo-D-gluconate reductase (NADH) | 2,5-diketo-D-gluconate + H+ + NADH → 5-Dehydro-D-gluconate + NAD+ | cytosol | - | GLKHGKOO_02819 | -
2,5-diketo-D-gluconate reductase (NADPH) | 2,5-diketo-D-gluconate + H+ + NADPH → 5-Dehydro-D-gluconate + NADP+ | cytosol | 1.1.1.215 | GLKHGKOO_02819 | -
Deoxyribokinase | ATP + Deoxyribose → 2-Deoxy-D-ribose 5-phosphate + ADP + H+ | cytosol | 2.7.1.15 | GLKHGKOO_04101 | -
Deoxyribose-phosphate aldolase | 2-Deoxy-D-ribose 5-phosphate → Acetaldehyde + Glyceraldehyde 3-phosphate | cytosol | 4.1.2.4 | GLKHGKOO_02645 | -
Phosphopentomutase 2 (deoxyribose) | 2-Deoxy-D-ribose 1-phosphate ⇌ 2-Deoxy-D-ribose 5-phosphate | cytosol | 5.4.2.7 | GLKHGKOO_02643 | -
D(-)-tartrate dehydratase | D-tartrate → H2O + Oxaloacetate | cytosol | 4.2.1.81 | GLKHGKOO_00518 or GLKHGKOO_01621 | -
D-xylonate dehydratase | D-Xylonate ⇌ 2-dehydro-3-deoxy-D-arabinonate + H2O | cytosol | - | GLKHGKOO_02736 | -
D-fructose 1-phosphate phosphatase | D-Fructose 1-phosphate + H2O → D-Fructose + Phosphate | cytosol | - | GLKHGKOO_01022 or GLKHGKOO_01192 or GLKHGKOO_02986 or GLKHGKOO_03659 | -
Beta-fructofuranosidase | H2O + Sucrose 6-phosphate → D-Fructose + D-Glucose 6-phosphate | cytosol | 3.2.1.26 | - | -
Fructose-1-phosphate kinase | ATP + D-Fructose 1-phosphate → ADP + D-Fructose 1,6-bisphosphate + H+ | cytosol | 2.7.1.56 | GLKHGKOO_01272 | -
Fructoselysine Kinase | ATP + Fructoselysine → ADP + Fructoselysine Phosphate + H+ | cytosol | - | - | -
Glycerol-2-phosphate phosphatase | Glycerol 2-phosphate + H2O → Glycerol + Phosphate | cytosol | 3.1.3.19 | GLKHGKOO_03459 | -
Glycerol 2-phosphate phosphatase (periplasmic) | Glycerol 2-phosphate + H2O → Glycerol + Phosphate | periplasm | 3.1.3.19 | GLKHGKOO_02131 or GLKHGKOO_03800 | -
Galactarate dehydratase | D-Galactarate → 5-Dehydro-4-deoxy-D-glucarate + H2O | cytosol | 4.2.1.42 | GLKHGKOO_00154 or GLKHGKOO_01346 | -
5-dehydro-4-deoxyglucarate aldolase | 5-Dehydro-4-deoxy-D-glucarate → 2-Hydroxy-3-oxopropanoate + Pyruvate | cytosol | 4.1.2.20 | GLKHGKOO_00156 | -
Hydroxypyruvate isomerase | Hydroxypyruvate ⇌ 2-Hydroxy-3-oxopropanoate | cytosol | 5.3.1.22 | GLKHGKOO_01974 | -
Tartronate semialdehyde reductase | 2-Hydroxy-3-oxopropanoate + H+ + NADH ⇌ (R)-Glycerate + NAD+ | cytosol | 1.1.1.60 | GLKHGKOO_00157 | -
L-galactonate oxidoreductase | L-Galactonate + NAD+ → H+ + NADH + D-Tagaturonate | cytosol | 1.1.1. | - | -
Glucuronate isomerase (D-galacturonate) | D-Galacturonate ⇌ D-Tagaturonate | cytosol | 5.3.1.12 | GLKHGKOO_00179 | -
Tagaturonate reductase | D-Altronate + NAD+ ⇌ H+ + NADH + D-Tagaturonate | cytosol | 1.1.1.58 | GLKHGKOO_01817 | -
Galactonate dehydratase | D-Galactonate → 2-Dehydro-3-deoxy-D-galactonate + H2O | cytosol | 4.2.1.140, 4.2.1.6 | GLKHGKOO_02982 | -
2-dehydro-3-deoxygalactonokinase | 2-Dehydro-3-deoxy-D-galactonate + ATP → 2-Dehydro-3-deoxy-D-galactonate 6-phosphate + ADP + H+ | cytosol | 2.7.1.178, 2.7.1.58 | GLKHGKOO_02984 | -
Aldose-1-epimerase | Beta D-Galactose → D-Galactose | periplasm | 5.1.3.3 | GLKHGKOO_01113 | -
A-galactosidase (melibiose) | H2O + Melibiose → D-Galactose + D-Glucose | cytosol | 3.2.1.22 | GLKHGKOO_01026 or GLKHGKOO_02150 or GLKHGKOO_03622 | -
Galactokinase | ATP + D-Galactose ⇌ ADP + Alpha-D-Galactose 1-phosphate + H+ | cytosol | 2.7.1.6 | GLKHGKOO_01112 or GLKHGKOO_01389 | -
Glucarate dehydratase | D-Glucarate → 5-Dehydro-4-deoxy-D-glucarate + H2O | cytosol | 4.2.1.40 | GLKHGKOO_00503 or GLKHGKOO_00504 | -
Galactitol-1-phosphate dehydrogenase | Galactitol 1-phosphate + NAD+ ⇌ H+ + NADH + D-Tagatose 6-phosphate | cytosol | 1.1.1.251 | GLKHGKOO_01694 | -
Phosphofructokinase | ATP + D-Tagatose 6-phosphate → ADP + H+ + D-Tagatose 1,6-biphosphate | cytosol | 2.7.1.11, 2.7.1.144, 2.7.1.56 | GLKHGKOO_00668 or GLKHGKOO_03601 | -
L-gulonate reductase | L-gulonate + 2 NAD+ → D-Fructuronate + 2 NADH | cytosol | 1.1.1.380 | - | -
Glucuronate isomerase (D-glucuronate) | D-Glucuronate ⇌ D-Fructuronate | cytosol | 5.3.1.12 | GLKHGKOO_00179 | -
Mannonate oxidoreductase | D-Mannonate + NAD+ ⇌ D-Fructuronate + H+ + NADH | cytosol | 1.1.1.57 | GLKHGKOO_01266 or GLKHGKOO_01696 | -
3-phosphohydroxypyruvate phosphatase | 3-Phosphohydroxypyruvate + H2O → Hydroxypyruvate + Phosphate | cytosol | - | GLKHGKOO_03273 | -
Hydroxypyruvate reductase (NADH) | H+ + Hydroxypyruvate + NADH → (R)-Glycerate + NAD+ | cytosol | 1.1.1.26, 1.1.1.29, 1.1.1.81 | GLKHGKOO_00846 or GLKHGKOO_02819 | -
Hydroxypyruvate reductase (NADPH) | H+ + Hydroxypyruvate + NADPH → (R)-Glycerate + NADP+ | cytosol | 1.1.1.79, 1.1.1.81 | GLKHGKOO_00846 or GLKHGKOO_02819 | -
Ketoinositol reductase | 2-Inosose + H+ + NADPH → Myo-Inositol + NADP+ | cytosol | - | GLKHGKOO_02790 | -
Myo-Inositol:oxygen oxidoreductase | Myo-Inositol + O2 ⇌ D-Glucuronate + H2O + H+ | cytosol | 1.13.99.1 | - | -
B-galactosidase | H2O + Lactose → D-Galactose + D-Glucose | cytosol | 3.2.1.108, 3.2.1.23 | GLKHGKOO_02220 | -
B-galactosidase | H2O + Lactose → D-Galactose + D-Glucose | periplasm | 3.2.1.108, 3.2.1.23 | GLKHGKOO_01304 | -
Lyxose isomerase | L-Lyxose → L-Xylulose | cytosol | 5.3.1.- | GLKHGKOO_03613 | -
L-xylulokinase | ATP + L-Xylulose → ADP + H+ + L-Xylulose 5-phosphate | cytosol | 2.7.1.53 | GLKHGKOO_02572 or GLKHGKOO_02849 | -
2-O-alpha-mannosyl-6-phosphate-D-glycerate hydrolase | H2O + 2(alpha-D-Mannosyl-6-phosphate)-D-glycerate → (R)-Glycerate + D-Mannose 6-phosphate | cytosol | 3.2.1.170 | GLKHGKOO_03970 | -
Mannose 6-phosphate phosphatase | H2O + D-Mannose 6-phosphate → D-Mannose + Phosphate | cytosol | - | GLKHGKOO_00672 or GLKHGKOO_01022 or GLKHGKOO_02986 or GLKHGKOO_03898 | -
Phosphomannomutase | D-Mannose 1-phosphate ⇌ D-Mannose 6-phosphate | cytosol | 5.4.2.8 | GLKHGKOO_01386 | -
3-Methylbutanoyl-CoA:(acceptor) 2,3-oxidoreductase | FAD + Isovaleryl-CoA ⇌ 3-Methylbut-2-enoyl-CoA + FADH2 | cytosol | 1.3.8.4, 1.3.8.7, 1.3.99.10 | - | -
2-methylcitrate dehydratase | 2-Methylcitrate → Cis-2-Methylaconitate + H2O | cytosol | 4.2.1.79 | - | -
2-methylisocitrate dehydratase | Cis-2-Methylaconitate + H2O ⇌ Methylisocitrate | cytosol | 4.2.1.99 | GLKHGKOO_02512 | -
1-O-Methyl-Beta-D-glucuronidase | H2O + 1-O-methyl-Beta-D-glucuronate → D-Glucuronate + Methanol | cytosol | - | - | -
D-mannonate hydrolyase | D-Mannonate → 2-Dehydro-3-deoxy-D-gluconate + H2O | cytosol | 4.2.1.8 | GLKHGKOO_01267 | -
2-Oxobutanoate formate lyase | 2-Oxobutanoate + CoA → Formate + Propanoyl-CoA | cytosol | 2.3.1.54 | GLKHGKOO_02647 or GLKHGKOO_03419 or (GLKHGKOO_00164 and GLKHGKOO_00945) or (GLKHGKOO_00944 and GLKHGKOO_00945) or (GLKHGKOO_00944 and GLKHGKOO_00945 and GLKHGKOO_03419) | -
Phosphoglycolate phosphatase | 2-Phosphoglycolate + H2O → Glycolate + Phosphate | cytosol | 3.1.3.18 | GLKHGKOO_03186 | -
Glycolate oxidase | Glycolate + Menaquinone 8 → Glyoxylate + Menaquinol 8 | cytosol | - | GLKHGKOO_00636 | -
Phenylpropanoate Dioxygenase | H+ + NADH + O2 + Phenylpropanoate → Cis-3-(3-carboxyethyl)-3,5-cyclohexadiene-1,2-diol + NAD+ | cytosol | 1.14.12.19 | - | -
2,3-dihydroxyphenylpropionate dehydrogenase | Cis-3-(3-carboxyethyl)-3,5-cyclohexadiene-1,2-diol + NAD+ → 3-(2,3-Dihydroxyphenyl)propanoate + H+ + NADH | cytosol | 1.3.1.87 | - | -
Ribose 1-phosphokinase | ATP + Alpha-D-Ribose 1-phosphate → ADP + H+ + D-Ribose 1,5-bisphosphate | cytosol | - | - | -
Ribose-1,5-bisphosphokinase | ATP + D-Ribose 1,5-bisphosphate → ADP + 5-Phospho-alpha-D-ribose 1-diphosphate | cytosol | 2.7.4.23 | GLKHGKOO_04091 | -
Ribose 5-phosphate phosphatase | H2O + Alpha-D-Ribose 5-phosphate → Phosphate + D-Ribose | periplasm | - | GLKHGKOO_02131 or GLKHGKOO_03800 | -
L-rhamnose isomerase | L-Rhamnose ⇌ L-Rhamnulose | cytosol | 5.3.1.14 | GLKHGKOO_03613 | -
Rhamnulokinase | ATP + L-Rhamnulose → ADP + H+ + L-Rhamnulose 1-phosphate | cytosol | 2.7.1.5 | GLKHGKOO_03612 | -
Ribulose-5-Phosphate Phosphatase | H2O + D-Ribulose 5-phosphate → Phosphate + D-Ribulose | cytosol | - | GLKHGKOO_01192 | -
Sucrose hydrolyzing enzyme | H2O + Sucrose → D-Fructose + D-Glucose | cytosol | 2.4.1.10, 2.4.1.4, 2.4.1.9, 3.2.1.10, 3.2.1.20, 3.2.1.26, 3.2.1.48 | - | -
D Tagatose 1 phosphate kinase | ATP + D-Tagatose-1-phosphate → ADP + 3 H+ + D-Tagatose 1,6-biphosphate | cytosol | - | GLKHGKOO_00668 | -
Taurine dioxygenase | 2-Oxoglutarate + O2 + Taurine → Aminoacetaldehyde + CO2 + H+ + Sulfite + Succinate | cytosol | 1.14.11.17 | GLKHGKOO_02116 | -
Alpha,alpha-trehalase (periplasm) | H2O + Trehalose → 2 D-Glucose | periplasm | 3.2.1.28 | GLKHGKOO_03302 | -
UDP-N-acetyl-D-galactosamine pyrophosphohydrolase (periplasm) | H2O + UDP-N-acetyl-D-galactosamine → N-Acetyl-D-galactosamine 1-phosphate + 2 H+ + UMP | periplasm | 3.6.1.45 | GLKHGKOO_02252 | -
N-acetyl-D-galactosamine 1-phosphatase (periplasm) | N-Acetyl-D-galactosamine 1-phosphate + H2O → N-Acetyl-D-galactosamine + Phosphate | periplasm | 3.1.3.10 | - | -
UDP-N-acetyl-D-glucosamine pyrophosphohydrolase (periplasm) | H2O + UDP-N-acetyl-D-glucosamine → N-Acetyl-D-glucosamine 1-phosphate + 2 H+ + UMP | periplasm | 3.6.1.45 | GLKHGKOO_02252 | -
N-acetyl-D-glucosamine 1-phosphatase (periplasm) | N-Acetyl-D-glucosamine 1-phosphate + H2O → N-Acetyl-D-glucosamine + Phosphate | periplasm | 3.1.3.10 | - | -
UDPgalactose pyrophosphohydrolase | H2O + UDPgalactose → Alpha-D-Galactose 1-phosphate + 2 H+ + UMP | periplasm | 3.6.1.45 | GLKHGKOO_02252 | -
D-galactose 1-phosphatase | Alpha-D-Galactose 1-phosphate + H2O → D-Galactose + Phosphate | periplasm | 3.1.3.94 | GLKHGKOO_00873 | -
UDPglucose pyrophosphohydrolase | H2O + UDPglucose → D-Glucose 1-phosphate + 2 H+ + UMP | periplasm | 3.6.1.45, 3.6.1.8, 3.6.1.9 | GLKHGKOO_02252 | -
UDP-D-glucuronate pyrophosphohydrolase (periplasm) | H2O + UDP-D-glucuronate → D-Glucuronate 1-phosphate + 2 H+ + UMP | periplasm | - | GLKHGKOO_02252 | -
Glucuronate 1-phosphate phosphatase (periplasm) | D-Glucuronate 1-phosphate + H2O → D-Glucuronate + Phosphate | periplasm | - | - | -
Uridine hydrolase | H2O + Uridine → D-Ribose + Uracil | cytosol | 3.2.2.3 | GLKHGKOO_02424 | -
Acyl-CoA dehydrogenase (pentanoyl-CoA) | FAD + Pentanoyl-CoA ⇌ FADH2 + Pent-2-enoyl-CoA | cytosol | - | - | -
Xylose isomerase | D-Xylose ⇌ D-Xylulose | cytosol | 5.3.1.5 | GLKHGKOO_02836 | -
Xylulokinase | ATP + D-Xylulose → ADP + H+ + D-Xylulose 5-phosphate | cytosol | 2.7.1.17 | GLKHGKOO_02572 or GLKHGKOO_02835 | -

Subsystem: Alternate Carbon Metabolism